Glycerophospholipid Metabolism in Mus musculus
Subsystem of iSS1393 (opencobra/cobratoolbox), a genome-scale metabolic model of Mus musculus. It holds 47 reactions and 47 genes.

1. Acetylcholinesterase (ACHEe), EC 3.1.1.7, 3.1.1.8
   acetylcholine + H2O -> H+ + Acetate + Choline  (extracellular space)
   Genes: Ache or Ache

2. alkyl glycerol phosphate reductase (AGLPR)
   H+ + NADPH + 1-alkyldihydroxyacetone phosphate -> NADP+ + O-alkylglycerone phosphate(2-)  (cytosol)

3. alkyl glycerol phosphate acyltransferase (AGLPT)
   H+ + O-alkylglycerone phosphate(2-) + R total 2 position -> H2O + 1-alkyl 2-acylglycerol 3-phosphate  (cytosol)

4. alkyl glycerol phosphate hydrolase (AGLPH)
   H2O + 1-alkyl 2-acylglycerol 3-phosphate -> phosphate + 1-alkyl 2-acylglycerol  (cytosol)

5. alkyl acylglycerol phosphocholine transferase (AGLPC)
   1-alkyl 2-acylglycerol + CDPcholine -> H2O + H+ + 1-alkyl 2-acylglycerol 3-phosphocholine + CMP  (cytosol)

6. phospholipase A2 (PLA2)
   H2O + 1-alkyl 2-acylglycerol 3-phosphocholine -> H+ + R total 2 position + 1-alkyl 2-lysoglycerol 3-phosphocholine  (cytosol)

7. alkyl glycerol phosphocholine acetyl transferase (PAFS)
   Acetyl-CoA + 1-alkyl 2-lysoglycerol 3-phosphocholine -> CoA + 1-alkyl 2-acteylglycerol 3-phosphocholine  (cytosol)

8. Platelet-activating factor acetylhydrolase (PAFH)
   H2O + 1-alkyl 2-acteylglycerol 3-phosphocholine -> H+ + Acetate + 1-alkyl 2-lysoglycerol 3-phosphocholine  (cytosol)
   Genes: Pafah1b3 and Pafah1b2 or Pafah1b1 and Pafah1b3 and Pafah1b2 or Pafah2

9. alkyl acylglycerol phosphoethanolamine transferase (AGLPET)
   H+ + 1-alkyl 2-acylglycerol + CDP-ethanolamine(1-) -> H2O + CMP + 1-alkyl 2-acylglycerol 3-phosphoethanolamine  (cytosol)

10. alkyl acyl glycerophosphoethanolamine desaturase (AGLPED)
   O2 + H+ + NADPH + 1-alkyl 2-acylglycerol 3-phosphoethanolamine -> 2 H2O + NADP+ + 1-alkenyl 2-acylglycerol 3-phosphoethanolamine plasmalogen  (cytosol)

11. alkylglycerone phosphate synthase (AGPSx)
   acyl-dihydroxyacetone phosphate + hydroxy alkyl chain -> H+ + R total + 1-alkyldihydroxyacetone phosphate  (peroxisome)
   Genes: Agps

12. Choline O-acetyltransferase (CHATn), EC 2.3.1.6
   Acetyl-CoA + Choline <-> acetylcholine + CoA  (nucleus)
   Genes: Chat or Chat or Chat or Chat

13. choline-phosphate cytidylyltransferase (CPCTDTX), EC 2.7.7.15
   H+ + CTP + N-Trimethyl-2-aminoethylphosphonate -> Diphosphate + CMP-N-trimethyl-2-aminoethylphosphonate  (cytosol)
   Genes: Pcyt1a or Pcyt1b

14. Diacylglycerol phosphate kinase (homo sapiens) (DAGKn_hs)
   ATP(4-) + diglyceride <-> H+ + ADP + phosphatidate(2-)  (nucleus)
   Genes: Dgkz or Dgki

15. ethanolamine-phosphate cytidylyltransferase (EPCTX), EC 2.7.7.14
   H+ + CTP + (2-Aminoethyl)phosphonate -> Diphosphate + CMP-2-aminoethylphosphonate  (cytosol)
   Genes: Pcyt2

16. glycerol kinase (GLYK), EC 2.7.1.30
   ATP(4-) + Glycerol -> ADP + H+ + Glycerol 3-phosphate  (cytosol)
   Genes: Gk or Gk or Gk2

17. glycerol-3-phosphate dehydrogenase (NAD) (G3PD1), EC 1.1.1.8, 1.1.1.94
   NAD+ + Glycerol 3-phosphate <-> H+ + NADH + Dihydroxyacetone phosphate  (cytosol)
   Genes: Gpd1

18. alkaline phosphatase (ALKP), EC 3.1.3, 3.1.3.1, 3.1.3.2
   H2O + Dihydroxyacetone phosphate -> phosphate + Dihydroxyacetone  (cytosol)
   Genes: Alpl or Alppl2 or Alpi

19. phosphatidyl-CMP: glycerophosphate phosphatidyltransferase (PGPPT)
   CDP-diacylglycerol(2-) + Glycerol 3-phosphate -> H+ + CMP + phosphatidyl glycerol phosphate  (cytosol)
   Genes: Pgs1

20. Phosphatidylglycerol phosphate phosphatase (homo sapiens) (PGPP_hs)
   H2O + phosphatidyl glycerol phosphate -> phosphate + phosphatidylglycerol(1-)  (cytosol)

21. cardiolipin synthase (homo sapiens) (CLS_hs)
   CDP-diacylglycerol(2-) + phosphatidylglycerol(1-) -> H+ + CMP + cardiolipin  (cytosol)
   Genes: Crls1

22. glycerol kinase (GLYKm), EC 2.7.1.30
   ATP(4-) + Glycerol -> H+ + ADP + Glycerol 3-phosphate  (mitochondrion)
   Genes: Gk or Gk or Gk2

23. Glycerophosphodiester phosphodiesterase (Glycerophosphocholine) (GPDDA1), EC 3.1.4.2, 3.1.4.46
   H2O + sn-Glycero-3-phosphocholine -> H+ + Choline + Glycerol 3-phosphate  (cytosol)

24. Choline O-acetyltransferase (CHAT), EC 2.3.1.6
   Acetyl-CoA + Choline <-> CoA + acetylcholine  (cytosol)
   Genes: Chat or Chat or Chat or Chat

25. Choline kinase (CHOLK), EC 2.7.1.32
   ATP(4-) + Choline -> ADP + H+ + choline phosphate(1-)  (cytosol)
   Genes: Chkb or Chka or Chkb or Chka

26. choline phosphate phosphatase (CHLP), EC 3.1.3.75
   H2O + choline phosphate(1-) -> phosphate + Choline  (cytosol)
   Genes: Phospho1

27. Phosphatidylserine synthase homo sapiens (PSSA1_hs)
   L-Serine + Phosphatidylcholine <-> Choline + phosphatidylserine  (cytosol)
   Genes: Ptdss1

28. Phosphatidylserine synthase homo sapiens (PSSA2_hs)
   L-Serine + phosphatidylethanolamine <-> Ethanolamine + phosphatidylserine  (cytosol)
   Genes: Ptdss2

29. Ethanolamine kinase (ETHAK), EC 2.7.1.82
   ATP(4-) + Ethanolamine -> ADP + H+ + O-phosphonatoethanaminium(1-)  (cytosol)
   Genes: Etnk2 or Chka or Etnk1 or Chka

30. ethanolamine phosphate phosphatase (ETHP), EC 3.1.3.75
   H2O + O-phosphonatoethanaminium(1-) -> phosphate + Ethanolamine  (cytosol)
   Genes: Phospho1

31. phosphoethanolamine cytidyltransferase (PETHCT), EC 2.7.7.14
   H+ + CTP + O-phosphonatoethanaminium(1-) -> Diphosphate + CDP-ethanolamine(1-)  (cytosol)
   Genes: Pcyt2

32. ethanolamine phosphotransferase (CEPTE), EC 2.7.8.1
   CDP-ethanolamine(1-) + diglyceride -> H+ + CMP + phosphatidylethanolamine  (cytosol)
   Genes: Cept1

33. choline phosphate cytididyltransferase (CHLPCTD), EC 2.7.7.15
   H+ + CTP + choline phosphate(1-) -> Diphosphate + CDPcholine  (cytosol)
   Genes: Pcyt1a or Pcyt1b

34. choline phosphotransferase (CEPTC)
   CDPcholine + diglyceride -> H+ + CMP + Phosphatidylcholine  (cytosol)
   Genes: Chpt1 or Cept1

35. choline phosphatase (PCHOLP_hs)
   H2O + Phosphatidylcholine -> H+ + phosphatidate(2-) + Choline  (cytosol)
   Genes: Pld2

36. phosphatidate cytidylyltransferase (CDS)
   H+ + phosphatidate(2-) + CTP -> Diphosphate + CDP-diacylglycerol(2-)  (cytosol)
   Genes: Cds1

37. phosphatidylinositol synthase (Homo sapiens) (CDIPTr)
   CDP-diacylglycerol(2-) + myo-Inositol <-> H+ + CMP + 1-phosphatidyl-1D-myo-inositol(1-)  (cytosol)
   Genes: Cdipt or Cdipt

38. phosphatidylinositol 4-kinase (PIK4)
   ATP(4-) + 1-phosphatidyl-1D-myo-inositol(1-) -> ADP + H+ + 1-phosphatidyl-1D-myo-inositol 4-phosphate(3-)  (cytosol)
   Genes: Pi4kb or Pi4ka or Pi4k2a

39. phosphatidylinositol 4-phosphate 5-kinase (PI4P5K)
   ATP(4-) + 1-phosphatidyl-1D-myo-inositol 4-phosphate(3-) -> ADP + H+ + phosphatidylinositol 4,5-bisphosphate  (cytosol)
   Genes: Pip4k2b or Pip4k2a or Pip5k1b or Pip5k1c or Pikfyve or Pikfyve or Pikfyve or Pip5k1a or Pip4k2b or Pip4k2c

40. Platelet-activating factor acetylhydrolase (PAFHe)
   H2O + 1-alkyl 2-acteylglycerol 3-phosphocholine -> H+ + Acetate + 1-alkyl 2-lysoglycerol 3-phosphocholine  (extracellular space)
   Genes: Pla2g7

41. choline phosphatase (PCHOLPg_hs)
   H2O + Phosphatidylcholine -> H+ + Choline + phosphatidate(2-)  (Golgi apparatus)
   Genes: Pld1

42. phosphatidylethanolamine N-methyltransferase (PETOHMr_hs)
   3 S-Adenosyl-L-methionine + phosphatidylethanolamine -> 3 S-Adenosyl-L-homocysteine + 3 H+ + Phosphatidylcholine  (endoplasmic reticulum)
   Genes: Pemt or Pemt or Pemt

43. choline phosphatase (PCHOLPr_hs)
   H2O + Phosphatidylcholine -> H+ + Choline + phosphatidate(2-)  (endoplasmic reticulum)
   Genes: Pld1

44. Phosphatidylserine decarboxylase (PSDm_hs)
   H+ + phosphatidylserine -> CO2 + phosphatidylethanolamine  (mitochondrion)
   Genes: Pisd

45. phosphatidylethanolamine N-methyltransferase (PETOHMm_hs)
   3 S-Adenosyl-L-methionine + phosphatidylethanolamine -> 3 H+ + 3 S-Adenosyl-L-homocysteine + Phosphatidylcholine  (mitochondrion)
   Genes: Pemt or Pemt or Pemt

46. choline phosphatase (PCHOLPm_hs)
   H2O + Phosphatidylcholine -> H+ + phosphatidate(2-) + Choline  (mitochondrion)
   Genes: Pld1

47. phosphatidate cytidylyltransferase (CDSm)
   H+ + CTP + phosphatidate(2-) -> Diphosphate + CDP-diacylglycerol(2-)  (mitochondrion)
   Genes: Cds2